AGORA2 Streptococcus pneumoniae 2081685: Valine, leucine, and isoleucine metabolism
Organism: Streptococcus pneumoniae 2081685
22 reactions and 12 genes.

1. dihydroxy-acid dehydratase (2,3-dihydroxy-3-methylbutanoate) (DHAD1), EC 4.2.1.9
   (R)-2,3-Dihydroxy-3-methylbutanoate -> 3-methyl-2-oxobutanoate + H2O  (cytosol)
   Genes: 914138.3.1957.peg

2. 3-methyl-2-oxobutanoate synthase (3MOBS), EC 2.3.3.13, 4.1.3.12
   3-Carboxy-3-hydroxy-4-methylpentanoate + CoA + H+ <-> 3-methyl-2-oxobutanoate + Acetyl-CoA + H2O  (cytosol)
   Genes: 914138.3.1129.peg

3. Valine Transaminase (VALTA), EC 2.6.1.42, 2.6.1.6
   2-Oxoglutarate + L-valine <-> 3-methyl-2-oxobutanoate + L-glutamate  (cytosol)
   Genes: 914138.3.654_18.peg

4. Isoleucine Transaminase (ILETA), EC 2.6.1.42
   2-Oxoglutarate + L-isoleucine <-> 3-methyl-2-oxopentanoate + L-glutamate  (cytosol)
   Genes: 914138.3.654_18.peg

5. 2-oxoisovalerate dehydrogenase (acylating; 3-methyl-2-oxopentanoate) (OIVD3), EC 1.2.1.25
   3-methyl-2-oxopentanoate + CoA + NAD+ -> 2-methylbutanoyl-CoA(4-) + CO2 + NADH  (cytosol)

6. Leucine Transaminase (LEUTA), EC 2.6.1.42, 2.6.1.6, 2.6.1.67
   2-Oxoglutarate + L-leucine <-> 4-methyl-2-oxopentanoate + L-glutamate  (cytosol)
   Genes: 914138.3.654_18.peg

7. 2-oxoisovalerate dehydrogenase (acylating; 4-methyl-2-oxopentaoate) (OIVD1r), EC 1.2.1.25
   4-methyl-2-oxopentanoate + CoA + NAD+ <-> CO2 + Isovaleryl-CoA + NADH  (cytosol)

8. (2R,3S)-3-methylmalate:NAD+ oxidoreductase (IPMD2)
   D-erythro-3-Methylmalate + NAD+ -> 2-Oxobutanoate + CO2 + NADH  (cytosol)
   Genes: 914138.3.1127.peg or 914138.3.1128.peg

9. (S)-2-Aceto-2-hydroxybutanoate pyruvate-lyase (carboxylating) (ACHBPL), EC 2.2.1.6
   2-Oxobutanoate + Hydroxy ethyl Thiamin diphosphate <-> (S)-2-Aceto-2-hydroxybutanoate + Thiamine diphosphate  (cytosol)
   Genes: 914138.3.288_6.peg or 914138.3.289_7.peg

10. (S)-2-Aceto-2-hydroxybutanoate isomerase (2AHBUTI), EC 1.1.1.86, 5.4.99.3
   (S)-2-Aceto-2-hydroxybutanoate <-> (R)-3-Hydroxy-3-methyl-2-oxopentanoate  (cytosol)
   Genes: AMCSP10_RS04505

11. (R)-2,3-Dihydroxy-3-methylpentanoate:NADP+ oxidoreductase (23DHMPO), EC 1.1.1.86
   (R)-2,3-Dihydroxy-3-methylpentanoate + NADP+ <-> (R)-3-Hydroxy-3-methyl-2-oxopentanoate + H+ + NADPH  (cytosol)
   Genes: AMCSP10_RS04505

12. ketol-acid reductoisomerase (2-Acetolactate) (KARA2), EC 1.1.1.86
   (S)-2-Aceto-2-hydroxybutanoate + H+ + NADPH <-> (R)-2,3-Dihydroxy-3-methylpentanoate + NADP+  (cytosol)
   Genes: 914138.3.290.peg

13. Dihydroxy-acid dehydratase (2,3-dihydroxy-3-methylpentanoate) (DHAD2), EC 4.2.1.9
   (R)-2,3-Dihydroxy-3-methylpentanoate -> 3-methyl-2-oxopentanoate + H2O  (cytosol)
   Genes: 914138.3.1957.peg

14. pyruvatethiamin diphosphate acetaldehydetransferase (ACLS_a), EC 2.2.1.6
   H+ + Pyruvate + Thiamine diphosphate -> CO2 + Hydroxy ethyl Thiamin diphosphate  (cytosol)
   Genes: AMCSP10_RS04495 and AMCSP10_RS04500

15. 2-Acetolactate pyruvate-lyase (carboxylating) (ACLS_b), EC 2.2.1.6
   (S)-2-Acetolactate + Thiamine diphosphate <-> Hydroxy ethyl Thiamin diphosphate + Pyruvate  (cytosol)
   Genes: 914138.3.288_6.peg or 914138.3.289_7.peg

16. 3-isopropylmalate dehydrogenase (EC 1.1.1.85) (IPMDr)
   3-Carboxy-2-hydroxy-4-methylpentanoate + NAD+ <-> 3-Carboxy-4-methyl-2-oxopentanoate + H+ + NADH  (cytosol)
   Genes: 914138.3.1127.peg or 914138.3.1128.peg

17. 2-Oxo-4-methyl-3-carboxypentanoate decarboxylation (OMCDC), EC 1.1.1.85
   3-Carboxy-4-methyl-2-oxopentanoate + H+ -> 4-methyl-2-oxopentanoate + CO2  (cytosol)

18. 3-isopropylmalate dehydratase (IPPMIa), EC 4.2.1.33
   3-Carboxy-2-hydroxy-4-methylpentanoate <-> 2-Isopropylmaleate + H2O  (cytosol)
   Genes: 914138.3.1125_16.peg

19. 2-isopropylmalate hydratase (IPPMIb), EC 4.2.1.33
   2-Isopropylmaleate + H2O <-> 3-Carboxy-3-hydroxy-4-methylpentanoate  (cytosol)
   Genes: 914138.3.1125_16.peg

20. ketol-acid reductoisomerase (2,3-dihydroxy-3-methylbutanoate) (KARA1), EC 1.1.1.86
   (R)-2,3-Dihydroxy-3-methylbutanoate + NADP+ <-> (S)-2-Acetolactate + H+ + NADPH  (cytosol)
   Genes: 914138.3.290.peg

21. (S)-2-Acetolactate isomerase (ALACI), EC 5.4.99.3, 1.1.1.86
   (S)-2-Acetolactate <-> 2-Oxo-3-hydroxyisovalerate  (cytosol)
   Genes: 914138.3.290.peg

22. ketol-acid reductoisomerase (2,3-dihydroxy-3-methylbutanoate) (KARA3), EC 1.1.1.86
   (R)-2,3-Dihydroxy-3-methylbutanoate + NADP+ <-> 2-Oxo-3-hydroxyisovalerate + H+ + NADPH  (cytosol)
   Genes: 914138.3.290.peg

Genes: AMCSP10_RS04505, 914138.3.1129.peg, 914138.3.288_6.peg, 914138.3.289_7.peg, AMCSP10_RS04495, AMCSP10_RS04500, 914138.3.290.peg, 914138.3.1957.peg, 914138.3.654_18.peg, 914138.3.1127.peg, 914138.3.1128.peg, 914138.3.1125_16.peg